Model Exported from COBRA Toolbox (emilpaulitz/PCM): starch degradation
Organism: an organism or community that the file does not name
6 reactions and 9 genes.

1. amylase, EC 3.2.1.1, 3.2.1.2
   H2O, water + Starch, X+5 glucose units => Maltose + Starch, X+3 glucose units  (chloroplast)
   Genes: (At1g69830 and At2g32290) or (At1g69830 and At3g23920) or (At1g69830 and At4g00490) or (At1g69830 and At4g15210) or (At1g69830 and At4g17090) or (At1g69830 and At5g18670)

2. disproportionating enzyme, EC 2.4.1.25
   Maltose + Starch, X+1 glucose units => Glucose + Starch, X+2 glucose units  (chloroplast)
   Genes: IHE45_18G067300

3. disproportionating enzyme, EC 2.4.1.25
   Maltose + Starch, X+2 glucose units => Glucose + Starch, X+3 glucose units  (chloroplast)
   Genes: IHE45_18G067300

4. amylase, EC 3.2.1.1, 3.2.1.2
   H2O, water + Starch, X+3 glucose units => Maltose + Starch, X+1 glucose units  (chloroplast)
   Genes: (At1g69830 and At2g32290) or (At1g69830 and At3g23920) or (At1g69830 and At4g00490) or (At1g69830 and At4g15210) or (At1g69830 and At4g17090) or (At1g69830 and At5g18670)

5. disproportionating enzyme, EC 2.4.1.25
   2 Starch, X+3 glucose units => Glucose + Starch, X+5 glucose units  (chloroplast)
   Genes: IHE45_18G067300

6. (starch) phosphorylase, EC 3.2.1.1, 2.4.1.1
   Orthophosphate + Starch, X+2 glucose units => Glucose 1-phosphate + Starch, X+1 glucose units  (chloroplast)
   Genes: At1g69830 and lcl_JAFBII010000009.1_prot_KAH7672868.1_1234